Vitamin B6 metabolism in Stenotrophomonas maltophilia PML168
Subsystem of AGORA2 Stenotrophomonas maltophilia PML168, a genome-scale metabolic model of Stenotrophomonas maltophilia PML168, version 2.01. It holds 15 reactions and 21 genes.

1. Erythrose 4-phosphate dehydrogenase, EC 1.2.1.72
   D-Erythrose 4-phosphate + H2O + NAD+ <=> 4-Phospho-D-erythronate + 2 H+ + NADH  (cytosol)
   Genes: 1118235.3.1486.peg

2. Erythronate 4-phosphate (4per) dehydrogenase, EC 1.1.1.290
   4-Phospho-D-erythronate + NAD+ <=> H+ + NADH + 2-Oxo-3-hydroxy-4-phosphobutanoate  (cytosol)
   Genes: 1118235.3.3174_4.peg or 1118235.3.591_4.peg

3. O-Phospho-4-hydroxy-L-threonine:2-oxoglutarate aminotransferase, EC 2.6.1.52
   L-glutamate + 2-Oxo-3-hydroxy-4-phosphobutanoate <=> 2-Oxoglutarate + O-Phospho-4-hydroxy-L-threonine  (cytosol)
   Genes: 1118235.3.1888.peg

4. 4-Hydroxy-L-threonine synthase, EC 4.2.3.1
   H2O + O-Phospho-4-hydroxy-L-threonine => 4-Hydroxy-L-threonine + phosphate  (cytosol)
   Genes: BN96_RS03215 or WP_019183012.1

5. NAD-dependent threonine 4-phosphate dehydrogenase, EC 1.1.1.262
   NAD+ + O-Phospho-4-hydroxy-L-threonine <=> 2-Amino-3-oxo-4-phosphonooxybutyrate + H+ + NADH  (cytosol)
   Genes: 1118235.3.38_6.peg

6. 4-hydroxythreonine-4-phosphate dehydrogenase, EC 1.1.1.262
   2-Amino-3-oxo-4-phosphonooxybutyrate + H+ => 3-Amino-2-oxopropyl phosphate + CO2  (cytosol)
   Genes: BN96_RS00185

7. pyridoxine 5-phosphate synthase, EC 2.6.99.2
   3-Amino-2-oxopropyl phosphate + 1-deoxy-D-xylulose 5-phosphate => 2 H2O + H+ + Pyridoxine 5-phosphate + phosphate  (cytosol)
   Genes: 1118235.3.1677.peg

8. Pyridoxine 5-Phosphate Oxidase, EC 1.4.3.5
   O2 + Pyridoxine 5-phosphate => Hydrogen peroxide + Pyridoxal 5-phosphate  (cytosol)
   Genes: 1118235.3.3680.peg

9. pyridoxine 5-phosphate oxidase (anaerboic, EC 1.4.3.5
   NAD+ + Pyridoxine 5-phosphate => H+ + NADH + Pyridoxal 5-phosphate  (cytosol)

10. 4-(phosphonooxy)threonine:NAD oxidoreductase
   NAD+ + O-Phospho-4-hydroxy-L-threonine <=> 3-Amino-2-oxopropyl phosphate + CO2 + NADH  (cytosol)
   Genes: BN96_RS00185

11. Pyridoxamine Kinase, EC 2.7.1.35
   ATP + Pyridoxamine => ADP + H+ + Pyridoxamine 5-phosphate  (cytosol)
   Genes: (WP_019183153.1 or BN96_RS03925) or (WP_026069748.1 or BN96_RS03220)

12. Pyridoxamine 5-Phosphate Oxidase, EC 1.4.3.5
   H2O + O2 + Pyridoxamine 5-phosphate => Hydrogen peroxide + Ammonium + Pyridoxal 5-phosphate  (cytosol)
   Genes: WP_019186073.1 or WP_019186208.1 or BN96_RS19190

13. Pyridoxal Dehydrogenase, EC 1.2.3.8
   H2O + O2 + Pyridoxal => 4-pyridoxate + Hydrogen peroxide  (cytosol)
   Genes: WP_019185388.1 or WP_019185058.1 or WP_019184037.1

14. Pyridoxal Kinase, EC 2.7.1.35
   ATP + Pyridoxal => ADP + H+ + Pyridoxal 5-phosphate  (cytosol)
   Genes: 1118235.3.758_11.peg

15. Pyridoxine Kinase, EC 2.7.1.35
   ATP + Pyridoxine => ADP + H+ + Pyridoxine 5-phosphate  (cytosol)
   Genes: (BN96_RS03925 or WP_019183153.1) or (BN96_RS03220 or WP_026069748.1)